Shewanella_sediminis_HAW-EB3_SEED_model (yw595/SEED): Pyruvate metabolism II: acetyl-CoA, acetogenesis from pyruvate
Organism: Shewanella sediminis
5 reactions and 12 genes.

1. acetyl-CoA:enzyme N6-(dihydrolipoyl)lysine S-acetyltransferase, EC 2.3.1.12
   Acetyl-CoA + Dihydrolipoamide ⇌ CoA + S-Acetyldihydrolipoamide  (cytosol)
   Genes: (peg.1927) or (peg.383)

2. 2-(alpha-Hydroxyethyl)thiamine diphosphate:lipoamide, EC 1.2.4.1
   Lipoamide + 2-Hydroxyethyl-ThPP ⇌ TPP + S-Acetyldihydrolipoamide  (cytosol)
   Genes: (peg.1925) or (peg.382)

3. pyruvate:thiamin diphosphate acetaldehydetransferase, EC 1.2.4.1
   Pyruvate + TPP + H+ → CO2 + 2-Hydroxyethyl-ThPP  (cytosol)
   Genes: (peg.153) or (peg.1925) or (peg.2359 and peg.2360) or (peg.3719 and peg.3720) or (peg.382)

4. rxn00544, EC 4.1.1.1
   TPP + Acetaldehyde ⇌ 2-Hydroxyethyl-ThPP  (cytosol)
   Genes: peg.153

5. Acetaldehyde:NAD+ oxidoreductase, EC 1.2.1.5
   H2O + NAD + Acetaldehyde → NADH + Acetate + 2 H+  (cytosol)
   Genes: (peg.2239) or (peg.234) or (peg.3301)

Genes: peg.153, peg.1925, peg.2359, peg.2360, peg.3719, peg.3720, peg.382, peg.1927, peg.383, peg.2239, peg.234, peg.3301